Butanoate metabolism - Bacillus thuringiensis HD-771
KEGG pathway bti00650
Organism: Bacillus thuringiensis HD-771 (Prokaryotes > Bacteria > Bacilli > Bacillus)
Genes are placed on KEGG's reference pathway by orthology. The organism may not use every step.
Class: Metabolism > Carbohydrate metabolism

GABA (gamma-Aminobutyrate) shunt (module M00027, partly present)
(1) L-Glutamate => 4-Aminobutanoate. Reaction R00261. No gene is listed for this step.
(2) 4-Aminobutanoate <=> Succinate semialdehyde. 4-Aminobutanoate + 2-Oxoglutarate <=> Succinate semialdehyde + L-Glutamate (R01648, EC 2.6.1.19). Catalysed by 4-aminobutyrate aminotransferase / (S)-3-amino-2-methylpropionate transaminase / 5-aminovalerate transaminase: BTG_19320.
(3) Succinate semialdehyde => Succinate. Succinate semialdehyde + NAD+ + H2O <=> Succinate + NADH + H+ (R00713, EC 1.2.1.16). Catalysed by succinate-semialdehyde dehydrogenase / glutarate-semialdehyde dehydrogenase: BTG_19310. Alternatively: Succinate semialdehyde + NADP+ + H2O <=> Succinate + NADPH + H+ (R00714, EC 1.2.1.16, 1.2.1.79). Catalysed by succinate-semialdehyde dehydrogenase / glutarate-semialdehyde dehydrogenase: BTG_19310.

Ketone body biosynthesis, acetyl-CoA => acetoacetate/3-hydroxybutyrate/acetone (module M00088, partly present)
(1) Acetyl-CoA <=> Acetoacetyl-CoA. 2 Acetyl-CoA <=> CoA + Acetoacetyl-CoA (R00238, EC 2.3.1.9). Catalysed by acetyl-CoA C-acetyltransferase: BTG_01225, BTG_21655, BTG_29305.
(2) Acetoacetyl-CoA + Acetyl-CoA => (S)-3-Hydroxy-3-methylglutaryl-CoA. Reaction R01978. No gene is listed for this step.
(3) (S)-3-Hydroxy-3-methylglutaryl-CoA => Acetoacetate + Acetyl-CoA. (S)-3-Hydroxy-3-methylglutaryl-CoA <=> Acetyl-CoA + Acetoacetate (R01360, EC 4.1.3.4). Catalysed by hydroxymethylglutaryl-CoA lyase: BTG_07005.
(4) Acetoacetate <=> (R)-3-Hydroxybutanoate. (R)-3-Hydroxybutanoate + NAD+ <=> Acetoacetate + NADH + H+ (R01361, EC 1.1.1.30). Catalysed by 3-hydroxybutyrate dehydrogenase: BTG_29270.
(5) From the product of step 3: Acetoacetate => Acetone. Reaction R01366. No gene is listed for this step.

Further reactions
- Acetoacetyl-CoA <=> Acetoacetate. Acetoacetyl-CoA + Acetate <=> Acetoacetate + Acetyl-CoA (R01359, EC 2.8.3.8). Catalysed by acetate CoA/acetoacetate CoA-transferase alpha subunit: BTG_08645; acetate CoA/acetoacetate CoA-transferase beta subunit: BTG_08640.
- Succinate <=> Fumarate. Quinone + Succinate <=> Hydroquinone + Fumarate (R02164, EC 1.3.5.1). Catalysed by succinate dehydrogenase flavoprotein subunit: sdhA (BTG_26295); succinate dehydrogenase iron-sulfur subunit: sdhB (BTG_26300); succinate dehydrogenase cytochrome b subunit: BTG_26290.
- Pyruvate => Acetyl-CoA. Acetyl-CoA + Formate <=> CoA + Pyruvate (R00212, EC 2.3.1.54). Catalysed by formate C-acetyltransferase: BTG_18625.
- Pyruvate => (S)-2-Acetolactate. (S)-2-Acetolactate + CO2 <=> 2 Pyruvate (R00226, EC 2.2.1.6). Catalysed by acetolactate synthase I/II/III large subunit: BTG_16890, BTG_11540, BTG_13755; acetolactate synthase I/III small subunit: BTG_11535, ilvH (BTG_13750).
- (S)-2-Acetolactate => (R)-Acetoin. (S)-2-Acetolactate <=> (R)-Acetoin + CO2 (R02948, EC 4.1.1.5). Catalysed by acetolactate decarboxylase: BTG_16885.
- (R)-Acetoin <=> (R,R)-Butane-2,3-diol. (R,R)-Butane-2,3-diol + NAD+ <=> (R)-Acetoin + NADH + H+ (R02946, EC 1.1.1.4). Catalysed by (R,R)-butanediol dehydrogenase / meso-butanediol dehydrogenase / diacetyl reductase: BTG_17785.
- Diacetyl => (R)-Acetoin. (R)-Acetoin + NAD+ <=> Diacetyl + NADH + H+ (R02855, EC 1.1.1.303). Catalysed by (R,R)-butanediol dehydrogenase / meso-butanediol dehydrogenase / diacetyl reductase: BTG_17785.
- Pyruvate => Acetyl-CoA. 2 Reduced ferredoxin + Acetyl-CoA + CO2 + 2 H+ <=> 2 Oxidized ferredoxin + Pyruvate + CoA (R01196, EC 1.2.7.11). Catalysed by 2-oxoglutarate/2-oxoacid ferredoxin oxidoreductase subunit alpha: BTG_00370; 2-oxoglutarate/2-oxoacid ferredoxin oxidoreductase subunit beta: BTG_00375.
- Butanal => Butanoyl-CoA. Butanal + CoA + NAD+ <=> Butanoyl-CoA + NADH + H+ (R01172, EC 1.2.1.10). Catalysed by acetaldehyde dehydrogenase / alcohol dehydrogenase: BTG_27220.
- Butanoyl-CoA <=> Butanoylphosphate. Butanoyl-CoA + Orthophosphate <=> CoA + Butanoylphosphate (R01174, EC 2.3.1.19). Catalysed by phosphate butyryltransferase: BTG_28570.
- Butanoyl-CoA => Crotonoyl-CoA. Butanoyl-CoA + FAD <=> FADH2 + Crotonoyl-CoA (R01175, EC 1.3.8.1). Catalysed by butyryl-CoA dehydrogenase: BTG_21675.
- Butanoyl-CoA <=> Butanoic acid. Butanoyl-CoA + Acetate <=> Butanoic acid + Acetyl-CoA (R01179, EC 2.8.3.8). Catalysed by acetate CoA/acetoacetate CoA-transferase alpha subunit: BTG_08645; acetate CoA/acetoacetate CoA-transferase beta subunit: BTG_08640.
- Butanoic acid <=> Butanoylphosphate. ATP + Butanoic acid <=> ADP + Butanoylphosphate (R01688, EC 2.7.2.7). Catalysed by butyrate kinase: BTG_28580.
- Crotonoyl-CoA <=> (S)-3-Hydroxybutanoyl-CoA. (S)-3-Hydroxybutanoyl-CoA <=> Crotonoyl-CoA + H2O (R03026, EC 4.2.1.150). Catalysed by short-chain-enoyl-CoA hydratase: BTG_07000.
- (S)-3-Hydroxybutanoyl-CoA <=> Acetoacetyl-CoA. (S)-3-Hydroxybutanoyl-CoA + NAD+ <=> Acetoacetyl-CoA + NADH + H+ (R01975, EC 1.1.1.35). Catalysed by 3-hydroxyacyl-CoA dehydrogenase: BTG_23570.
- (S)-3-Hydroxybutanoyl-CoA <=> Acetoacetyl-CoA. (S)-3-Hydroxybutanoyl-CoA + NADP+ <=> Acetoacetyl-CoA + NADPH + H+ (R01976, EC 1.1.1.157). Catalysed by 3-hydroxybutyryl-CoA dehydrogenase: BTG_21660.
- (R)-3-Hydroxybutanoyl-CoA <=> Acetoacetyl-CoA. (R)-3-Hydroxybutanoyl-CoA + NADP+ <=> Acetoacetyl-CoA + NADPH + H+ (R01977, EC 1.1.1.36). Catalysed by acetoacetyl-CoA reductase: BTG_14160.
- (R)-3-Hydroxybutanoyl-CoA <=> Crotonoyl-CoA. (R)-3-Hydroxybutanoyl-CoA <=> Crotonoyl-CoA + H2O (R03027, EC 4.2.1.55). Catalysed by 3-hydroxybutyryl-CoA dehydratase: BTG_14180.
- (R)-3-Hydroxybutanoyl-CoA <=> Poly-beta-hydroxybutyrate. n (R)-3-Hydroxybutanoyl-CoA <=> Poly-beta-hydroxybutyrate + n CoA (R04254, EC 2.3.1.304). Catalysed by poly[(R)-3-hydroxyalkanoate] polymerase subunit PhaC: BTG_14155.
- Succinyl-CoA <=> Succinate. Succinyl-CoA + Acetate <=> Acetyl-CoA + Succinate (R10343, EC 2.8.3.18). Catalysed by succinyl-CoA:acetate CoA-transferase: BTG_11470.
- meso-2,3-Butanediol <=> (S)-Acetoin. meso-2,3-Butanediol + NAD+ <=> (S)-Acetoin + NADH + H+ (R10504, EC 1.1.1.-). Catalysed by (R,R)-butanediol dehydrogenase / meso-butanediol dehydrogenase / diacetyl reductase: BTG_17785.

Compounds on the reference map, across all species
Pyruvate; Acetyl-CoA; L-Glutamate; 2-Oxoglutarate; Succinate; Succinyl-CoA; Fumarate; Methanol; Butanoyl-CoA; Acetoacetate; Acetone; Succinate semialdehyde; Butanoic acid; Acetoacetyl-CoA; 4-Aminobutanoate; (S)-3-Hydroxy-3-methylglutaryl-CoA; (R)-Malate; Diacetyl; (R)-Acetoin; Crotonoyl-CoA; 4-Hydroxybutanoic acid; (R)-3-Hydroxybutanoate; (S)-3-Hydroxybutanoyl-CoA; Maleic acid; Butanal; (S)-Acetoin; Propan-2-ol; Vinylacetyl-CoA; Glutaconyl-1-CoA; Butanoylphosphate; 2-Hydroxyglutarate; (R,R)-Butane-2,3-diol; (S,S)-Butane-2,3-diol; 2-Hydroxyglutaryl-CoA; (R)-3-Hydroxybutanoyl-CoA; (R)-3-((R)-3-Hydroxybutanoyloxy)butanoate; (S)-2-Acetolactate; 1-Butanol; Poly-beta-hydroxybutyrate; 3-Butynoate; 3-Butyn-1-al; 3-Butyn-1-ol; 4-Hydroxybutyryl-CoA; Methyl acetate; meso-2,3-Butanediol; Propane; Butane

Related pathways
- Glycolysis / Gluconeogenesis; Citrate cycle (TCA cycle); Alanine, aspartate and glutamate metabolism; Arginine and proline metabolism; Pyruvate metabolism; Vitamin B6 metabolism
